Nicotinate and nicotinamide metabolism in Yarrowia lipolytica
Subsystem of Genome-scale model of Yarrowia lipolytica W29 (Ampholyt/ppa-yli-comparison), a genome-scale metabolic model of Yarrowia lipolytica. It holds 19 reactions and 15 genes.

1. NAD kinase (R566), EC 2.7.1.23
   NAD_C21H27N7O14P2 + ATP_C10H16N5O13P3 → H+_p+1 + NADP(+)_C21H28N7O17P3 + ADP_C10H15N5O10P2  (mitochondria)
   Genes: COBRAProtein501 or COBRAProtein502 or COBRAProtein503

2. NAPRtase (R575), EC 2.4.2.11
   H+_p+1 + nicotinate_C6H5NO2 + PRPP_C5H8O14P3 → diphosphate_H4O7P2 + nicotinic acid D-ribonucleotide_C11H12NO9P  (mitochondria)
   Genes: COBRAProtein535

3. nicotinate-nucleotide diphosphorylase (carboxylating) (R582), EC 2.4.2.19
   2 H+_p+1 + PRPP_C5H8O14P3 + quinolinate_C7H5NO4 → carbon dioxide_CO2 + diphosphate_H4O7P2 + nicotinic acid D-ribonucleotide_C11H12NO9P  (mitochondria)
   Genes: COBRAProtein539

4. NADH kinase (R571), EC 2.7.1.86
   NADH_C21H29N7O14P2 + ATP_C10H16N5O13P3 → H+_p+1 + NADPH_C21H30N7O17P3 + ADP_C10H15N5O10P2  (cytosol)
   Genes: COBRAProtein501 or COBRAProtein502

5. NAPRtase (R574), EC 2.4.2.11
   H+_p+1 + PRPP_C5H8O14P3 + nicotinate_C6H5NO2 → diphosphate_H4O7P2 + nicotinate D-ribonucleotide_C11H14NO9P  (cytosol)
   Genes: COBRAProtein535

6. nicotinate-nucleotide adenylyltransferase (R580), EC 2.7.7.1
   H+_p+1 + ATP_C10H16N5O13P3 + nicotinate D-ribonucleotide_C11H14NO9P → diphosphate_H4O7P2 + deamido-NAD(+)_C21H26N6O15P2  (cytosol)
   Genes: COBRAProtein538

7. NAD synthase (R568), EC 6.3.5.1
   H2O_H2O + L-glutamine_C5H10N2O3 + ATP_C10H16N5O13P3 + deamido-NAD(+)_C21H26N6O15P2 → H+_p+1 + L-glutamate_C5H9NO4 + AMP_C10H14N5O7P + NAD_C21H27N7O14P2 + diphosphate_H4O7P2  (cytosol)
   Genes: COBRAProtein507

8. nicotinamide-nucleotide adenylyltransferase (R578), EC 2.7.7.18
   H+_p+1 + ATP_C10H16N5O13P3 + NMN_C11H15N2O8P → NAD_C21H27N7O14P2 + diphosphate_H4O7P2  (cytosol)
   Genes: COBRAProtein538

9. NAD kinase (R565), EC 2.7.1.23
   NAD_C21H27N7O14P2 + ATP_C10H16N5O13P3 → H+_p+1 + NADP(+)_C21H28N7O17P3 + ADP_C10H15N5O10P2  (cytosol)
   Genes: COBRAProtein501 or COBRAProtein502

10. nicotinate-nucleotide diphosphorylase (carboxylating) (R581), EC 2.4.2.19
   2 H+_p+1 + PRPP_C5H8O14P3 + quinolinate_C7H5NO4 → carbon dioxide_CO2 + diphosphate_H4O7P2 + nicotinate D-ribonucleotide_C11H14NO9P  (cytosol)
   Genes: COBRAProtein539

11. nucleotidase (nicotinate D-ribonucleotide) (R1905), EC 3.1.3.5
   H2O_H2O + nicotinate D-ribonucleotide_C11H14NO9P → phosphate_H3O4P + nicotinate D-ribonucleoside  (cytosol)
   Genes: COBRAProtein871 or COBRAProtein872

12. purine-nucleoside phosphorylase (nicotinate) (R1903), EC 2.4.2.1
   phosphate_H3O4P + nicotinate D-ribonucleoside ⇌ H+_p+1 + nicotinate_C6H5NO2 + alpha-D-ribose 1-phosphate_C5H11O8P  (cytosol)
   Genes: COBRAProtein272

13. nicotinate riboside kinase (R1906), EC 2.7.1.22
   ATP_C10H16N5O13P3 + nicotinate D-ribonucleoside → H+_p+1 + ADP_C10H15N5O10P2 + nicotinate D-ribonucleotide_C11H14NO9P  (cytosol)
   Genes: COBRAProtein611

14. purine-nucleoside phosphorylase (R675), EC 2.4.2.1
   phosphate_H3O4P + nicotinamide ribose_C11H15N2O5 → H+_p+1 + nicotinamide_C6H6N2O + alpha-D-ribose 1-phosphate_C5H11O8P  (cytosol)
   Genes: COBRAProtein397 and COBRAProtein272 and COBRAProtein56

15. nicotinamidase (R576), EC 3.5.1.19
   H2O_H2O + nicotinamide_C6H6N2O → ammonium_H3N + nicotinate_C6H5NO2  (cytosol)
   Genes: COBRAProtein536

16. nicotinamide N-methyltransferase (R577), EC 2.1.1.1
   S-adenosyl-L-methionine_C15H22N6O5S + nicotinamide_C6H6N2O → S-adenosyl-L-homocysteine_C14H20N6O5S + 1-methylnicotinamide_C7H9N2O  (cytosol)
   Genes: COBRAProtein537

17. NADH kinase mitochondrial (R572), EC 2.7.1.86
   NADH_C21H29N7O14P2 + ATP_C10H16N5O13P3 → H+_p+1 + NADPH_C21H30N7O17P3 + ADP_C10H15N5O10P2  (mitochondria)
   Genes: COBRAProtein501 or COBRAProtein502 or COBRAProtein503

18. ribosylnicotinamide kinase (R713), EC 2.7.1.22
   ATP_C10H16N5O13P3 + nicotinamide ribose_C11H15N2O5 → H+_p+1 + ADP_C10H15N5O10P2 + NMN_C11H15N2O8P  (cytosol)
   Genes: COBRAProtein611

19. nucleotidase (NMN) (R1904), EC 3.1.3.5
   H2O_H2O + NMN_C11H15N2O8P → phosphate_H3O4P + nicotinamide ribose_C11H15N2O5  (cytosol)
   Genes: COBRAProtein871 or COBRAProtein872

Genes: COBRAProtein501, COBRAProtein502, COBRAProtein503, COBRAProtein507, COBRAProtein535, COBRAProtein536, COBRAProtein537, COBRAProtein538, COBRAProtein539, COBRAProtein397, COBRAProtein272, COBRAProtein56, COBRAProtein611, COBRAProtein871, COBRAProtein872